One subsystem of Rpom_05 (C-CoMP-STC/rpom-fba), a genome-scale metabolic model of an organism or community that the file does not name: 4 reactions and 3 genes.

1. Dihydroneopterin triphosphate pyrophosphatase
   7,8-dihydroneopterin 3'-triphosphate + H2O -> 7,8-dihydroneopterin 3'-phosphate + diphosphate + H+  (cytosol)
   Genes: SPO0803

2. Dihydroneopterin monophosphate dephosphorylase
   7,8-dihydroneopterin 3'-phosphate + H2O -> 7,8-dihydroneopterin + phosphate  (cytosol)

3. 2-Amino-4-hydroxy-6-(D-erythro-1,2,3-trihydroxypropyl)-7,8-
   7,8-dihydroneopterin -> 6-(hydroxymethyl)-7,8-dihydropterin + glycolaldehyde  (cytosol)
   Genes: SPO1362

4. ATP:2-amino-4-hydroxy-6-hydroxymethyl-7,8-dihydropteridine, EC 2.7.6.3
   6-(hydroxymethyl)-7,8-dihydropterin + ATP -> (7,8-dihydropterin-6-yl)methyl diphosphate + AMP + H+  (cytosol)
   Genes: folK [SPO3205]

Subsystem: ['PWY-6147']